Cardiolipin Biosynthesis CL(11:0/i-21:0/24:0/a-25:0) (SMP0615678)

Organism: Rattus norvegicus
Category: Metabolite Pathway / Metabolic
Propagated by homology from SMP0188876

Summary:
Cardiolipin (CL) is an important component of the inner mitochondrial membrane where it constitutes about 20% of the total lipid composition. It is essential for the optimal function of numerous enzymes that are involved in mitochondrial energy metabolism (Wikipedia). Cardiolipin biosynthesis occurs mainly in the mitochondria, but there also exists an alternative synthesis route for CDP-diacylglycerol that takes place in the endoplasmic reticulum. This second route may supplement this pathway. All membrane-localized enzymes are coloured dark green in the image. First, dihydroxyacetone phosphate (or glycerone phosphate) from glycolysis is used by the cytosolic enzyme glycerol-3-phosphate dehydrogenase [NAD(+)] to synthesize sn-glycerol 3-phosphate. Second, the mitochondrial outer membrane enzyme glycerol-3-phosphate acyltransferase esterifies an acyl-group to the sn-1 position of sn-glycerol 3-phosphate to form 1-acyl-sn-glycerol 3-phosphate (lysophosphatidic acid or LPA). Third, the enzyme 1-acyl-sn-glycerol-3-phosphate acyltransferase converts LPA into phosphatidic acid (PA or 1,2-diacyl-sn-glycerol 3-phosphate) by esterifying an acyl-group to the sn-2 position of the glycerol backbone. PA is then transferred to the inner mitochondrial membrane to continue cardiolipin synthesis. Fourth, magnesium-dependent phosphatidate cytidylyltransferase catalyzes the conversion of PA into CDP-diacylglycerol. Fifth, CDP-diacylglycerol--glycerol-3-phosphate 3-phosphatidyltransferase synthesizes phosphatidylglycerophosphate (PGP). Sixth, phosphatidylglycerophosphatase and protein-tyrosine phosphatase dephosphorylates PGP to form phosphatidylglycerol (PG). Last, cardiolipin synthase catalyzes the synthesis of cardiolipin by transferring a phosphatidyl group from a second CDP-diacylglycerol to PG. It requires a divalent metal cation cofactor.

References:
PMID 15057822, PMID 22673903, PMID 15489334, PMID 15632090